Calvin-Benson-Bassham cycle in an organism or community that the file does not name
Subsystem of output (mishakula-group/BioEMMA_article), a genome-scale metabolic model of an organism or community that the file does not name. It holds 25 reactions and 19 genes.

- H2O + D-fructose-1,6-bisphosphate → Phosphate + D-fructose-6-phosphate in the cytosol. D-Fructose-1,6-bisphosphate 1-phosphohydrolase (EC 3.1.3.11), encoded by BJKHBEAE_00637 or BJKHBEAE_02391 or BJKHBEAE_02450 or BJKHBEAE_02804 or BJKHBEAE_03221.
- D-fructose-6-phosphate + Glyceraldehyde3-phosphate ⇌ D-Xylulose5-phosphate + D-Erythrose4-phosphate in the cytosol. D-Fructose 6-phosphate:D-glyceraldehyde-3-phosphate glycolaldehyde transferase (EC 2.2.1.1), encoded by BJKHBEAE_01242 or BJKHBEAE_02395.
- D-Ribulose5-phosphate ⇌ D-Xylulose5-phosphate in the cytosol. D-Ribulose-5-phosphate 3-epimerase (EC 5.1.3.1), encoded by BJKHBEAE_02721.
- Glyceraldehyde3-phosphate + Sedoheptulose7-phosphate ⇌ ribose-5-phosphate + D-Xylulose5-phosphate in the cytosol. Sedoheptulose-7-phosphate:D-glyceraldehyde-3-phosphate glycolaldehyde transferase (EC 2.2.1.1), encoded by BJKHBEAE_01242 or BJKHBEAE_02395.
- ribose-5-phosphate ⇌ D-Ribulose5-phosphate in the cytosol. D-ribose-5-phosphate aldose-ketose-isomerase (EC 5.3.1.6), encoded by BJKHBEAE_01778 or BJKHBEAE_02375.
- ATP + D-Ribulose5-phosphate → H+ + ADP + D-Ribulose 1,5-bisphosphate in the cytosol. ATP:D-ribulose-5-phosphate 1-phosphotransferase (EC 2.7.1.19), encoded by BJKHBEAE_02751.
- alpha-D-Ribose 5-phosphate ⇌ D-Ribulose5-phosphate in the cytosol. D-ribose-5-phosphate aldose-ketose-isomerase (EC 5.3.1.6), encoded by BJKHBEAE_01778 or BJKHBEAE_02375.
- ribose-5-phosphate + Aminofructose 6-phosphate ⇌ Sedoheptulose7-phosphate + Iminoerythrose 4-phosphate in the cytosol. sedoheptulose-7-phosphate:D-glyceraldehyde-3-phosphate glycolaldehydetransferase (EC 2.2.1.1), encoded by BJKHBEAE_01242 or BJKHBEAE_02395.
- TPP + Sedoheptulose7-phosphate ⇌ ribose-5-phosphate + 2-(1,2-Dihydroxyethyl)-TPP in the cytosol. D-Sedoheptulose-7-phosphate:thiamin diphosphate glycolaldehydetransferase (EC 2.2.1.1), encoded by BJKHBEAE_01242 or BJKHBEAE_02395.
- TPP + D-Xylulose5-phosphate ⇌ Glyceraldehyde3-phosphate + 2-(1,2-Dihydroxyethyl)-TPP in the cytosol. D-xylulose-5-phosphate:thiamin diphosphate glycolaldehydetransferase (EC 2.2.1.1), encoded by BJKHBEAE_01242 or BJKHBEAE_02395.
- Glyceraldehyde3-phosphate ⇌ Glycerone-phosphate in the cytosol. D-glyceraldehyde-3-phosphate aldose-ketose-isomerase (EC 5.3.1.1), encoded by BJKHBEAE_03215.
- D-fructose-1,6-bisphosphate ⇌ Glycerone-phosphate + Glyceraldehyde3-phosphate in the cytosol. D-fructose-1,6-bisphosphate D-glyceraldehyde-3-phosphate-lyase (glycerone-phosphate-forming) (EC 4.1.2.13), encoded by BJKHBEAE_01940 or BJKHBEAE_02386 or BJKHBEAE_02569 or BJKHBEAE_02570.
- Sedoheptulose 1,7-bisphosphate ⇌ Glycerone-phosphate + D-Erythrose4-phosphate in the cytosol. Sedoheptulose 1,7-bisphosphate D-glyceraldehyde-3-phosphate-lyase (EC 4.1.2.13), encoded by BJKHBEAE_01940 or BJKHBEAE_02386 or BJKHBEAE_02569 or BJKHBEAE_02570.
- D-fructose-1-phosphate ⇌ Glycerone-phosphate + D-Glyceraldehyde in the cytosol. D-Fructose 1-phosphate D-glyceraldehyde-3-phosphate-lyase (EC 4.1.2.13), encoded by BJKHBEAE_01940 or BJKHBEAE_02386 or BJKHBEAE_02569 or BJKHBEAE_02570.
- 1,6-di-O-phosphonato-beta-D-fructofuranose ⇌ Glycerone-phosphate + Glyceraldehyde3-phosphate in the cytosol. beta-D-fructose-1,6-bisphosphate D-glyceraldehyde-3-phosphate-lyase (glycerone-phosphate-forming) (EC 4.1.2.13), encoded by BJKHBEAE_01940 or BJKHBEAE_02386 or BJKHBEAE_02569 or BJKHBEAE_02570.
- Phosphate + NAD + Glyceraldehyde3-phosphate ⇌ H+ + NADH + 1,3-Bisphospho-D-glycerate in the cytosol. D-Glyceraldehyde-3-phosphate:NAD+ oxidoreductase(phosphorylating) (EC 1.2.1.12), encoded by BJKHBEAE_00209 or BJKHBEAE_02388.
- H+ + NADPH + 1,3-Bisphospho-D-glycerate → Phosphate + NADP + Glyceraldehyde3-phosphate in the cytosol. D-Glyceraldehyde-3-phosphate:NADP+ oxidoreductase(phosphorylating) (EC 1.2.1.13), encoded by BJKHBEAE_00209 or BJKHBEAE_02388.
- Glyceraldehyde3-phosphate + Sedoheptulose7-phosphate ⇌ D-Xylulose5-phosphate + alpha-D-Ribose 5-phosphate in the cytosol. Sedoheptulose-7-phosphate:D-glyceraldehyde-3-phosphate glycolaldehyde transferase (EC 2.2.1.1), encoded by BJKHBEAE_01242 or BJKHBEAE_02395.
- Glyceraldehyde3-phosphate + 6-O-phosphonato-beta-D-fructofuranose ⇌ D-Xylulose5-phosphate + D-Erythrose4-phosphate in the cytosol. beta-D-Fructose 6-phosphate:D-glyceraldehyde-3-phosphate glycolaldehyde transferase (EC 2.2.1.1), encoded by BJKHBEAE_01242 or BJKHBEAE_02395.
- Aminofructose 6-phosphate + alpha-D-Ribose 5-phosphate ⇌ Sedoheptulose7-phosphate + Iminoerythrose 4-phosphate in the cytosol. sedoheptulose-7-phosphate:D-glyceraldehyde-3-phosphate glycolaldehydetransferase (EC 2.2.1.1), encoded by BJKHBEAE_01242 or BJKHBEAE_02395.
- TPP + Sedoheptulose7-phosphate ⇌ 2-(1,2-Dihydroxyethyl)-TPP + alpha-D-Ribose 5-phosphate in the cytosol. D-Sedoheptulose-7-phosphate:thiamin diphosphate glycolaldehydetransferase (EC 2.2.1.1), encoded by BJKHBEAE_01242 or BJKHBEAE_02395.
- ATP + 3-Phosphoglycerate ⇌ ADP + 1,3-Bisphospho-D-glycerate in the cytosol. ATP:3-phospho-D-glycerate 1-phosphotransferase (EC 2.7.2.3), encoded by BJKHBEAE_02387.
- H2O + Sedoheptulose 1,7-bisphosphate → Phosphate + Sedoheptulose7-phosphate in the cytosol. Sedoheptulose 1,7-bisphosphate 1-phosphohydrolase (EC 3.1.3.37), encoded by BJKHBEAE_02391 or BJKHBEAE_03221.
- H2O + 1,6-di-O-phosphonato-beta-D-fructofuranose → Phosphate + 6-O-phosphonato-beta-D-fructofuranose in the cytosol. beta-D-Fructose 1,6-bisphosphate 1-phosphohydrolase (EC 3.1.3.11), encoded by BJKHBEAE_00637 or BJKHBEAE_02391 or BJKHBEAE_02450 or BJKHBEAE_02804 or BJKHBEAE_03221.
- H2O + 1,6-di-O-phosphonato-beta-D-fructofuranose → Phosphate + D-fructose-6-phosphate in the cytosol. Fructose-bisphosphatase (EC 3.1.3.11), encoded by BJKHBEAE_00637 or BJKHBEAE_02391 or BJKHBEAE_02450 or BJKHBEAE_02804 or BJKHBEAE_03221.

Genes: BJKHBEAE_00637, BJKHBEAE_02391, BJKHBEAE_02450, BJKHBEAE_02804, BJKHBEAE_03221, BJKHBEAE_03215, BJKHBEAE_01778, BJKHBEAE_02375, BJKHBEAE_00209, BJKHBEAE_02388, BJKHBEAE_01242, BJKHBEAE_02395, BJKHBEAE_01940, BJKHBEAE_02386, BJKHBEAE_02569, BJKHBEAE_02570, BJKHBEAE_02387, BJKHBEAE_02751, BJKHBEAE_02721